One subsystem of Gut microbiome atlas model msp_1125, a genome-scale metabolic model of Eggerthella sp. CAG:368 (metagenomic species pangenome msp_1125): 12 reactions.
The model file names no subsystems; reactions are grouped by the subsystem or pathway that their identifiers have in BiGG, VMH, KEGG or MetaCyc, so a group may be only a fragment of its pathway.

- 2-Oxoglutarate + L-2-Aminoadipate <-> L-Glutamate + 2-Oxoadipate in the cytosol. L-2-Aminoadipate:2-oxoglutarate aminotransferase (EC 2.6.1.39), no gene assigned.
- 2-Oxoglutarate + N-acetyl-LL-2,6-diaminopimelate <-> L-Glutamate + L-2-Acetamido-6-oxopimelate in the cytosol. Acetyl-L,L-diaminopimelate aminotransferase (EC 2.6.1.-), no gene assigned.
- 2-Oxoglutarate + N-Succinyl-L-2,6-diaminopimelate <-> L-Glutamate + N-Succinyl-L-2-amino-6-oxopimelate in the cytosol. N-Succinyl-L-2,6-diaminoheptanedioate:2-ocoglytarate (EC 2.6.1.17), no gene assigned.
- H2O + Acetyl-CoA + tetrahydrodipicolinate <-> CoA + L-2-Acetamido-6-oxopimelate in the cytosol. Acetyl-CoA:L-2,3,4,5-tetrahydrodipicolinate N2-acetyltransferase (EC 2.3.1.89), no gene assigned.
- H2O + N-acetyl-LL-2,6-diaminopimelate -> Acetate + LL-2,6-Diaminopimelate in the cytosol. N6-Acetyl-LL-2,6-diaminoheptanedioate amidohydrolase (EC 3.5.1.47), no gene assigned.
- LL-2,6-Diaminopimelate <-> meso-2,6-Diaminopimelate in the cytosol. LL-2,6-Diaminoheptanedioate 2-epimerase (EC 5.1.1.7), no gene assigned.
- H+ + meso-2,6-Diaminopimelate -> CO2 + L-Lysine in the cytosol. meso-2,6-Diaminoheptanedioate carboxy-lyase (EC 4.1.1.20), no gene assigned.
- ATP + meso-2,6-Diaminopimelate + UDP-N-acetylmuramoyl-L-alanyl-D-glutamate -> ADP + Phosphate + H+ + UDP-N-acetylmuramoyl-L-alanyl-D-gamma-glutamyl-meso-2-6-diaminopimelate in the cytosol. UDP-N-acetylmuramoyl-L-alanyl-D-glutamate:meso-2,6- (EC 6.3.2.13), no gene assigned.
- ATP + Ala-Ala + UDP-N-acetylmuramoyl-L-alanyl-D-gamma-glutamyl-meso-2-6-diaminopimelate -> ADP + Phosphate + H+ + UDP-N-acetylmuramoyl-L-alanyl-D-glutamyl-6-carboxy-L-lysyl-D-alanyl- D-alanine in the cytosol. UDP-N-acetylmuramoyl-L-alanyl-D-glutamyl-meso-2,6- (EC 6.3.2.10, 6.3.2.15), no gene assigned.
- 2-Oxoglutarate + LL-2,6-Diaminopimelate -> H2O + L-Glutamate + H+ + tetrahydrodipicolinate in the cytosol. LL-2,6-diaminoheptanedioate:2-oxoglutarate aminotransferase (EC 2.6.1.83), no gene assigned.
- NAD + tetrahydrodipicolinate <-> NADH + H+ + Dihydrodipicolinate in the cytosol. 2,3,4,5-Tetrahydrodipicolinate:NAD+ oxidoreductase (EC 1.3.1.26), no gene assigned.
- NADP + tetrahydrodipicolinate <-> NADPH + H+ + Dihydrodipicolinate in the cytosol. 2,3,4,5-Tetrahydrodipicolinate:NADP+ oxidoreductase (EC 1.3.1.26), no gene assigned.

Subsystem: Lysine biosynthesis